Pentose and glucuronate interconversions in Treponema brennaborense (strain DSM 12168 / CIP 105900 / DD5/3)
Subsystem of Path2Models BMID000000140286, a genome-scale metabolic model of Treponema brennaborense (strain DSM 12168 / CIP 105900 / DD5/3). It holds 15 reactions and 20 genes.
The model assigns no subsystems; reactions are grouped by the KEGG pathway of their KEGG reaction, so a group may be only a fragment of its pathway. Arrows are two-way because the pipeline did not curate directions.

- D-xylulose 5-phosphate(2-) ⇌ D-ribulose 5-phosphate(2-) in the intracellular. D-Ribulose-5-phosphate 3-epimerase (EC 5.1.3.1), encoded by Trebr_1730 or MetaCyc_GHVD_1772_MONOMER.
- H(+) + D-xylulose 5-phosphate(2-) + ADP ⇌ ATP + D-Xylulose in the intracellular. ATP:D-xylulose 5-phosphotransferase (EC 2.7.1.17), encoded by Trebr_0054.
- D-glucopyranuronate ⇌ D-fructuronate in the intracellular. D-glucuronate aldose-ketose-isomerase (EC 5.3.1.12), encoded by Trebr_0017.
- H(+) + NADH(2-) + D-fructuronate ⇌ D-mannonate + NAD(+) in the intracellular. D-Mannonate:NAD+ 5-oxidoreductase (EC 1.1.1.57), encoded by Trebr_0091.
- H2O + 2-dehydro-3-deoxy-D-gluconate ⇌ D-mannonate in the intracellular. D-mannonate hydro-lyase (EC 4.2.1.8), encoded by Trebr_0092 or MetaCyc_GHVD_92_MONOMER.
- H2O + UDP-D-glucose(2-) + 2 NAD(+) ⇌ 3 H(+) + 2 NADH(2-) + UDP-alpha-D-glucuronate(3-) in the intracellular. UDP-glucose:NAD+ 6-oxidoreductase (EC 1.1.1.22), encoded by Trebr_0291 or MetaCyc_GHVD_291_MONOMER.
- H(+) + NADH(2-) + D-Tagaturonate ⇌ D-altronate + NAD(+) in the intracellular. D-Altronate:NAD+ 3-oxidoreductase (EC 1.1.1.57, 1.1.1.58), encoded by Trebr_0019.
- H2O + 2-dehydro-3-deoxy-D-gluconate ⇌ D-altronate in the intracellular. D-altronate hydro-lyase (2-dehydro-3-deoxy-D-gluconate-forming) (EC 4.2.1.7), encoded by Trebr_0018 or MetaCyc_GHVD_18_MONOMER.
- H(+) + NADH(2-) + 3-deoxy-D-glycero-hexo-2,5-diulosonate ⇌ 2-dehydro-3-deoxy-D-gluconate + NAD(+) in the intracellular. 2-Dehydro-3-deoxy-D-gluconate:NAD+ 5-oxidoreductase (EC 1.1.1.125, 1.1.1.127), encoded by Trebr_1408 or MetaCyc_GHVD_1440_MONOMER.
- D-Tagaturonate ⇌ alpha-D-galacturonate in the intracellular. D-Galacturonate aldose-ketose-isomerase (EC 5.3.1.12), encoded by Trebr_0017.
- 5-dehydro-4-deoxy-D-glucuronate ⇌ 3-deoxy-D-glycero-hexo-2,5-diulosonate in the intracellular. 5-Dehydro-4-deoxy-D-glucuronate ketol-isomerase (EC 5.3.1.17), encoded by Trebr_1621 or MetaCyc_GHVD_1663_MONOMER.
- ATP + L-Xylulose ⇌ ADP + L-Xylulose 1-phosphate in the intracellular. ATP:L-xylulose 1-phosphotransferase (EC 2.7.1.5), encoded by Trebr_0127.
- H2O + NADP(+) + 2,5-dioxopentanoate ⇌ 2 H(+) + 2-oxoglutarate + NADPH in the intracellular. 2,5-dioxopentanoate:NADP+ 5-oxidoreductase (EC 1.2.1.-, 1.2.1.26, 1.2.1.3), encoded by Trebr_2411.
- H(+) + diphosphate(3-) + UDP-D-glucose(2-) ⇌ H(+) + UTP (3-) + alpha-D-glucose 1-phosphate(2-) in the intracellular. UTP:alpha-D-glucose-1-phosphate uridylyltransferase (EC 2.7.7.9), encoded by MetaCyc_GHVD_378_MONOMER.
- 4-(4-deoxy-alpha-D-gluc-4-enuronosyl)-D-galacturonate + Pectate ⇌ Pectate in the intracellular. (1->4)-alpha-D-galacturonan reducing-end-disaccharide-lyase (EC 4.2.2.2, 4.2.2.9), encoded by Trebr_2555.